Anaplerotic Reactions in an organism or community that the file does not name
Subsystem of 700097 (SBRG/Pseudomonas_putida_GEMs), a genome-scale metabolic model of an organism or community that the file does not name. It holds 7 reactions and 12 genes.
The model file names no subsystems; reactions are grouped by the subsystem or pathway that their identifiers have in BiGG, VMH, KEGG or MetaCyc, so a group may be only a fragment of its pathway.

reaction | equation | compartment | EC | gene rule | PMID
Isocitrate lyase | Isocitrate -> Glyoxylate + Succinate | cytosol | 4.1.3.1 | 12633_03718 | -
malate synthase | Acetyl-CoA + Glyoxylate + H2O -> CoA + H+ + L-Malate | cytosol | 4.1.3.2 | PP_0356 or 12633_03314 | -
malic enzyme NADP | L-Malate + NADP+ -> CO2 + NADPH + Pyruvate | cytosol | 1.1.1.40 | PP_5085 | -
inorganic diphosphatase | H2O + Diphosphate -> H+ + 2 Phosphate | cytosol | 3.6.1.1 | PP_1620 or PP_5216 or 12633_00618 or 12633_01467 | -
inorganic triphosphatase | H2O + Inorganic triphosphate -> H+ + Phosphate + Diphosphate | cytosol | 3.6.1.1 | PP_5216 or 12633_05312 | -
phosphoenolpyruvate carboxylase | CO2 + H2O + Phosphoenolpyruvate -> H+ + Oxaloacetate + Phosphate | cytosol | 4.1.1.31 | 12633_01131 | -
phosphoenolpyruvate carboxykinase | ATP + Oxaloacetate -> ADP + CO2 + Phosphoenolpyruvate | cytosol | 4.1.1.49 | PP_0253 or 12633_00274 | -

Genes: 12633_03718, PP_0356, 12633_03314, PP_5085, PP_1620, PP_5216, 12633_00618, 12633_01467, 12633_05312, 12633_01131, PP_0253, 12633_00274